MLST in Corynebacterium glutamicum ATCC 13032
Subsystem of Corynebacterium_glutamicum_ATCC_13032_SEED_model (yw595/SEED), a genome-scale metabolic model of Corynebacterium glutamicum ATCC 13032. It holds 3 reactions and 2 genes.

reaction | equation | compartment | EC | gene rule | PMID
Acetyl-CoA:orthophosphate acetyltransferase | Phosphate + Acetyl-CoA + H+ <=> CoA + Acetylphosphate | cytosol | 2.3.1.8 | peg.1772 | -
ATP:(d)GMP phosphotransferase | ATP + dGMP <=> ADP + dGDP | cytosol | 2.7.4.8 | peg.2089 | -
ATP:(d)GMP phosphotransferase | ATP + GMP <=> ADP + GDP | cytosol | 2.7.4.8 | peg.2089 | -